Lipids in an organism or community that the file does not name
Subsystem of M4_S151.asm1 (Gibbons-Lab/2023_cdiff_venturelli), a genome-scale metabolic model of an organism or community that the file does not name. It holds 3 reactions and 1 gene.
The model file names no subsystems; reactions are grouped by the subsystem or pathway that their identifiers have in BiGG, VMH, KEGG or MetaCyc, so a group may be only a fragment of its pathway.

reaction | equation | compartment | EC | gene rule | PMID
ACOAD4_1: Acyl CoA dehydrogenase  decanoyl CoA | Decanoyl CoA + NAD+ <-> Trans-Dec-2-enoyl-CoA + H+ + NADH | cytosol | 1.3.99.3 | M4_S151_k141_21_181 | -
ACOAD5_1: Acyl CoA dehydrogenase  dodecanoyl CoA | Dodecanoyl CoA n C120CoA + NAD+ <-> H+ + NADH + Trans Dodec 2 enoyl CoA | cytosol | - | M4_S151_k141_21_181 | -
ACOAD7: Acyl-CoA dehydrogenase (hexadecanoyl-CoA) | NAD+ + Palmitoyl-CoA (n-C16:0CoA) <-> H+ + Trans-Hexadec-2-enoyl-CoA + NADH | cytosol | - | M4_S151_k141_21_181 | -